Pathway: Histidine metabolism - Saccharolobus islandicus M.16.27
KEGG pathway sim00340
Organism: Saccharolobus islandicus M.16.27 (Prokaryotes > Archaea > Thermoproteota > Saccharolobus)
Derived from the reference map by orthology, which does not show that the pathway is active here.
Class: Metabolism > Amino acid metabolism

Histidine biosynthesis, PRPP => histidine (module M00026, partly present)
Step 1: 5-Phospho-alpha-D-ribose 1-diphosphate <=> 1-(5-Phospho-D-ribosyl)-ATP. 1-(5-Phospho-D-ribosyl)-ATP + Diphosphate <=> ATP + 5-Phospho-alpha-D-ribose 1-diphosphate (R01071, EC 2.4.2.17). Catalysed by ATP phosphoribosyltransferase: M1627_1654.
Step 2: 1-(5-Phospho-D-ribosyl)-ATP => Phosphoribosyl-AMP. 1-(5-Phospho-D-ribosyl)-ATP + H2O <=> Phosphoribosyl-AMP + Diphosphate (R04035, EC 3.6.1.31). Catalysed by phosphoribosyl-ATP pyrophosphohydrolase: M1627_1649.
Step 3: Phosphoribosyl-AMP => 5-(5-Phospho-D-ribosylaminoformimino)-1-(5-phosphoribosyl)-imidazole-4-carboxamide. Phosphoribosyl-AMP + H2O <=> 5-(5-Phospho-D-ribosylaminoformimino)-1-(5-phosphoribosyl)-imidazole-4-carboxamide (R04037, EC 3.5.4.19). Catalysed by phosphoribosyl-AMP cyclohydrolase: M1627_1647.
Step 4: 5-(5-Phospho-D-ribosylaminoformimino)-1-(5-phosphoribosyl)-imidazole-4-carboxamide <=> N-(5'-Phospho-D-1'-ribulosylformimino)-5-amino-1-(5''-phospho-D-ribosyl)-4-imidazolecarboxamide (R04640, EC 5.3.1.16). Catalysed by phosphoribosylformimino-5-aminoimidazole carboxamide ribotide isomerase: M1627_1653.
Step 5: N-(5'-Phospho-D-1'-ribulosylformimino)-5-amino-1-(5''-phospho-D-ribosyl)-4-imidazolecarboxamide => D-erythro-1-(Imidazol-4-yl)glycerol 3-phosphate. N-(5'-Phospho-D-1'-ribulosylformimino)-5-amino-1-(5''-phospho-D-ribosyl)-4-imidazolecarboxamide + L-Glutamine <=> D-erythro-1-(Imidazol-4-yl)glycerol 3-phosphate + 1-(5'-Phosphoribosyl)-5-amino-4-imidazolecarboxamide + L-Glutamate (R04558, EC 4.3.2.10). Catalysed by imidazole glycerol-phosphate synthase subunit HisF: M1627_1651; imidazole glycerol-phosphate synthase subunit HisH: M1627_1648.
Step 6: D-erythro-1-(Imidazol-4-yl)glycerol 3-phosphate => 3-(Imidazol-4-yl)-2-oxopropyl phosphate. Reaction R03457. No gene is listed for this step.
Step 7: 3-(Imidazol-4-yl)-2-oxopropyl phosphate <=> L-Histidinol phosphate. L-Histidinol phosphate + 2-Oxoglutarate <=> 3-(Imidazol-4-yl)-2-oxopropyl phosphate + L-Glutamate (R03243, EC 2.6.1.9). Catalysed by histidinol-phosphate aminotransferase: M1627_1772.
Step 8: L-Histidinol phosphate => L-Histidinol. Reaction R03013. No gene is listed for this step.
Step 9: L-Histidinol => L-Histidinal. L-Histidinol + NAD+ <=> L-Histidinal + NADH + H+ (R03012, EC 1.1.1.23). Catalysed by histidinol dehydrogenase: M1627_1650.
Step 10: L-Histidinal => L-Histidine. L-Histidinal + H2O + NAD+ <=> L-Histidine + NADH + H+ (R01163, EC 1.1.1.23). Catalysed by histidinol dehydrogenase: M1627_1650.
